SRR9274796.asm1 (Gibbons-Lab/2021_microbiome_course_data): Xenobiotic tolerance
Organism: an organism or community that the file does not name
10 reactions and 1 gene.
The model file names no subsystems; reactions are grouped by the subsystem or pathway that their identifiers have in BiGG, VMH, KEGG or MetaCyc, so a group may be only a fragment of its pathway.

reaction | equation | compartment | EC | gene rule | PMID
TNT nitroreductase 4 Hydroxylamino 2 6 dinitrotoluene | H+ + 2 NADPH + 2 4 6 Trinitrotoluene -> 4 Hydroxylamino 2 6 dinitrotoluene + H2O + 2 NADP+ | cytosol | - | k141_59_15 | -
2 4 6 dinitrotoluene meisenheimer dihydrideTNT derived hydroxylamines condensation | 4 Hydroxylamino 2 6 dinitrotoluene + 2 4 6 trinitrotoluene Meisenheimer dihydride complex -> N N bis 3 5 dinitrotolyl amine + H2O + Nitrite | cytosol | - | none (spontaneous) | -
N N bis 3 5 dinitrotolyl  amine extrusion pump | N N bis 3 5 dinitrotolyl amine [cytosol] + H+ [periplasm] -> N N bis 3 5 dinitrotolyl amine [extracellular space] + H+ [cytosol] | several | - | - | -
TNT nitroreductase 4 Hydroxylamino 2 6 dinitrotoluene | H+ + 2 NADH + 2 4 6 Trinitrotoluene -> 4 Hydroxylamino 2 6 dinitrotoluene + H2O + 2 NAD+ | cytosol | - | k141_59_15 | -
TNT nitroreductase 2 Hydroxylamino 4 6 dinitrotoluene | H+ + 2 NADPH + 2 4 6 Trinitrotoluene -> 2 Hydroxylamino 4 6 dinitrotoluene + H2O + 2 NADP+ | cytosol | - | k141_59_15 | -
2 4 6 dinitrotoluene meisenheimer dihydrideTNT derived hydroxylamines condensation | 2 Hydroxylamino 4 6 dinitrotoluene + 2 4 6 trinitrotoluene Meisenheimer dihydride complex -> N 2 methyl 3 5 dinitrophenyl 4 methyl 3 5 dinitroaniline + H2O + Nitrite | cytosol | - | none (spontaneous) | -
N  2 methyl 3 5 dinitrophenyl  4 methyl 3 5 dinitroaniline extrusion pump | N 2 methyl 3 5 dinitrophenyl 4 methyl 3 5 dinitroaniline [cytosol] + H+ [periplasm] -> N 2 methyl 3 5 dinitrophenyl 4 methyl 3 5 dinitroaniline [extracellular space] + H+ [cytosol] | several | - | - | -
TNT nitroreductase 2 Hydroxylamino 4 6 dinitrotoluene | H+ + 2 NADH + 2 4 6 Trinitrotoluene -> 2 Hydroxylamino 4 6 dinitrotoluene + H2O + 2 NAD+ | cytosol | - | k141_59_15 | -
TNT nitroreductase Meisenheimer monohydride complex forming | H+ + NADPH + 2 2 4 6 Trinitrotoluene -> NADP+ + 2 2 4 6 Trinitrotoluene Meisenheimer monohydride complex | cytosol | - | - | -
TNT nitroreductase Meisenheimer dihydride complex forming | H+ + NADPH + 2 2 4 6 Trinitrotoluene Meisenheimer monohydride complex -> NADP+ + 2 2 4 6 trinitrotoluene Meisenheimer dihydride complex | cytosol | - | - | -